One subsystem of Path2Models BMID000000142035, a genome-scale metabolic model of Cellulosilyticum lentocellum (strain ATCC 49066 / DSM 5427 / NCIMB 11756 / RHM5): 4 reactions and 7 genes.
The model assigns no subsystems; reactions are grouped by the KEGG pathway of their KEGG reaction, so a group may be only a fragment of its pathway. Arrows are two-way because the pipeline did not curate directions.

reaction | equation | compartment | EC | gene rule | PMID
dTDP-4-dehydro-6-deoxy-D-glucose 3,5-epimerase | dTDP-4-dehydro-6-deoxy-L-mannose(2-) <-> dTDP-4-dehydro-6-deoxy-alpha-D-glucose | intracellular | 5.1.3.13 | Clole_0373 | -
dTDPglucose 4,6-hydro-lyase | H2O + dTDP-4-dehydro-6-deoxy-alpha-D-glucose <-> dTDP-alpha-D-glucose | intracellular | 4.2.1.46 | Clole_3797 or MetaCyc_GIWK_3726_MONOMER or MetaCyc_GIWK_3941_MONOMER | -
dTTP:alpha-D-glucose-1-phosphate thymidylyltransferase | H(+) + diphosphate(3-) + dTDP-alpha-D-glucose <-> H(+) + dTTP(3-) + alpha-D-glucose 1-phosphate(2-) | intracellular | 2.7.7.24, 2.7.7.33 | Clole_3798 or MetaCyc_GIWK_3942_MONOMER | -
dTDP-4-amino-4,6-dideoxy-D-glucose:2-oxoglutarate aminotransferase | dTDP-4-amino-4,6-dideoxy-D-glucose(1-) + 2-oxoglutarate <-> dTDP-4-dehydro-6-deoxy-alpha-D-glucose + L-glutamate | intracellular | 2.6.1.33, 2.6.1.59 | MetaCyc_GIWK_3703_MONOMER | -

Subsystem: Polyketide sugar unit biosynthesis